Transport reactions in Homo sapiens (part 14 of 22)
Subsystem of blankName (saracardoso/Metabolic_Models), a genome-scale metabolic model of Homo sapiens. It holds 4034 reactions and 586 genes.

2494. MAR06446
   13-carboxy-gamma-tocotrienol [cytosol] -> 13-carboxy-gamma-tocotrienol [mitochondria] Closed in the default model.

2495. MAR06463
   gamma-tocopherol [cytosol] -> gamma-tocopherol [endoplasmic reticulum] Closed in the default model.

2496. MAR06468
   13-carboxy-gamma-tocopherol [cytosol] -> 13-carboxy-gamma-tocopherol [endoplasmic reticulum] Closed in the default model.

2497. MAR06475
   alpha-tocopherol [cytosol] -> alpha-tocopherol [endoplasmic reticulum] Closed in the default model.

2498. MAR06480
   13-carboxy-alpha-tocopherol [endoplasmic reticulum] -> 13-carboxy-alpha-tocopherol [cytosol] Closed in the default model.

2499. MAR06481
   13-carboxy-alpha-tocopherol [cytosol] -> 13-carboxy-alpha-tocopherol [mitochondria]

2500. MAR07257
   dolichyl-phosphate [endoplasmic reticulum] -> dolichyl-phosphate [cytosol]

2501. MAR07262
   dolichol [cytosol] -> dolichol [endoplasmic reticulum] Closed in the default model.

2502. MAR07272
   dolichyl-phosphate-D-mannose [cytosol] -> dolichyl-phosphate-D-mannose [endoplasmic reticulum]

2503. MAR07273
   G00006 [cytosol] -> G00006 [endoplasmic reticulum]

2504. MAR07766
   SAM [cytosol] -> SAM [endoplasmic reticulum] Closed in the default model.

2505. MAR07768
   SAH [cytosol] -> SAH [endoplasmic reticulum] Closed in the default model.

2506. MAR07772
   NAD+ [endoplasmic reticulum] -> NAD+ [cytosol] Closed in the default model.

2507. MAR07776
   NADH [cytosol] -> NADH [endoplasmic reticulum] Closed in the default model.

2508. MAR07778
   NADP+ [endoplasmic reticulum] -> NADP+ [cytosol]

2509. MAR07780
   NADPH [cytosol] -> NADPH [endoplasmic reticulum]

2510. MAR07789
   FADH2 [cytosol] -> FADH2 [endoplasmic reticulum]

2511. MAR07791
   FAD [endoplasmic reticulum] -> FAD [cytosol]

2512. MAR07929
   11-deoxycortisol [cytosol] <-> 11-deoxycortisol [endoplasmic reticulum]

2513. MAR07933
   11-deoxycorticosterone [cytosol] -> 11-deoxycorticosterone [endoplasmic reticulum] Closed in the default model.

2514. MAR07947
   pregnenolone sulfate [cytosol] -> pregnenolone sulfate [endoplasmic reticulum] Closed in the default model.

2515. MAR07953
   dehydroepiandrosterone [cytosol] -> dehydroepiandrosterone [endoplasmic reticulum] Closed in the default model.

2516. MAR07956
   testosterone [cytosol] -> testosterone [endoplasmic reticulum] Closed in the default model.

2517. MAR07960
   6beta-hydroxytestosterone [cytosol] -> 6beta-hydroxytestosterone [endoplasmic reticulum] Closed in the default model.

2518. MAR07963
   estrone-glucuronide [cytosol] -> estrone-glucuronide [endoplasmic reticulum] Closed in the default model.

2519. MAR07966
   androsterone-glucuronide [cytosol] <-> androsterone-glucuronide [endoplasmic reticulum]

2520. MAR07969
   estradiol-17beta [cytosol] <-> estradiol-17beta [endoplasmic reticulum]

2521. MAR07981
   etiocholan-3alpha-ol-17-one 3-glucuronide [cytosol] <-> etiocholan-3alpha-ol-17-one 3-glucuronide [endoplasmic reticulum]

2522. MAR07983
   estriol [cytosol] <-> estriol [endoplasmic reticulum]

2523. MAR07985
   16-glucuronide-estriol [cytosol] -> 16-glucuronide-estriol [endoplasmic reticulum] Closed in the default model.

2524. MAR07988
   5-alpha-dihydrotestosterone [cytosol] -> 5-alpha-dihydrotestosterone [endoplasmic reticulum] Closed in the default model.

2525. MAR07989
   5alpha-dihydrotestosterone-glucuronide [cytosol] -> 5alpha-dihydrotestosterone-glucuronide [endoplasmic reticulum] Closed in the default model.

2526. MAR08030
   N6,N6,N6-trimethyl-L-lysine [endoplasmic reticulum] -> N6,N6,N6-trimethyl-L-lysine [cytosol]

2527. Transport of N6, N6, N6-Trimethyl-L-Lysine, Diffusion (MAR10405)
   N6,N6,N6-trimethyl-L-lysine [cytosol] <-> N6,N6,N6-trimethyl-L-lysine [extracellular]

2528. MAR08058
   ebastine [cytosol] -> ebastine [endoplasmic reticulum] Closed in the default model.

2529. MAR08060
   hydroxylated-ebastine [cytosol] -> hydroxylated-ebastine [endoplasmic reticulum] Closed in the default model.

2530. MAR08234
   sphingosine-1-phosphate [cytosol] <-> sphingosine-1-phosphate [endoplasmic reticulum]

2531. MAR08236
   sphingosine [cytosol] -> sphingosine [endoplasmic reticulum] Closed in the default model.

2532. MAR08239
   sphinganine-1-phosphate [cytosol] -> sphinganine-1-phosphate [endoplasmic reticulum] Closed in the default model.

2533. MAR08347
   L-gulono-1,4-lactone [cytosol] -> L-gulono-1,4-lactone [endoplasmic reticulum] Closed in the default model.

2534. MAR08350
   D-glucurono-6,3-lactone [cytosol] -> D-glucurono-6,3-lactone [endoplasmic reticulum] Closed in the default model.

2535. MAR08351
   L-gulonate [endoplasmic reticulum] -> L-gulonate [cytosol]

2536. MAR08358
   acetaldehyde [cytosol] -> acetaldehyde [endoplasmic reticulum] Closed in the default model.

2537. MAR08382
   glucosaminyl-acylphosphatidylinositol [cytosol] -> glucosaminyl-acylphosphatidylinositol [endoplasmic reticulum]

2538. MAR08594
   androsterone [cytosol] <-> androsterone [endoplasmic reticulum]

2539. MAR08715
   retinoyl-glucuronide [endoplasmic reticulum] -> retinoyl-glucuronide [cytosol]

2540. MAR08714
   retinoyl-glucuronide [cytosol] -> retinoyl-glucuronide [extracellular]

2541. MAR08716
   13-cis-retinoate [cytosol] -> 13-cis-retinoate [endoplasmic reticulum]

2542. MAR08719
   13-cis-retinoyl-glucuronide [endoplasmic reticulum] -> 13-cis-retinoyl-glucuronide [cytosol] Closed in the default model.

2543. MAR08718
   13-cis-retinoyl-glucuronide [cytosol] -> 13-cis-retinoyl-glucuronide [extracellular]

2544. MAR08851
   testosterone glucuronide [cytosol] -> testosterone glucuronide [endoplasmic reticulum] Closed in the default model.

2545. MAR08855
   thromboxane A2 [cytosol] -> thromboxane A2 [endoplasmic reticulum] Closed in the default model.

2546. MAR08906
   4-hydroxy-17beta-estradiol [cytosol] -> 4-hydroxy-17beta-estradiol [endoplasmic reticulum] Closed in the default model.

2547. MAR08919
   mannose [endoplasmic reticulum] -> mannose [cytosol] Closed in the default model.

2548. MAR09625
   1,2-diacylglycerol-LD-PE pool [endoplasmic reticulum] -> 1,2-diacylglycerol-LD-PE pool [cytosol]

2549. MAR09626
   sulfate [endoplasmic reticulum] -> sulfate [cytosol] Closed in the default model.

2550. MAR09627
   LacCer pool [endoplasmic reticulum] <-> LacCer pool [cytosol]

2551. MAR09640
   LacCer pool [cytosol] <-> LacCer pool [extracellular]

2552. MAR08202
   LacCer pool [cytosol] <-> LacCer pool [lysosome]

2553. MAR08145
   LacCer pool [cytosol] <-> LacCer pool [Golgi apparatus]

2554. MAR09628
   GSSG [endoplasmic reticulum] <-> GSSG [cytosol]

2555. Oxidized Glutathione Irreversible Active Transport (Rbc) (MAR11312)
   ATP [cytosol] + GSSG [cytosol] + H2O [cytosol] -> ADP [cytosol] + GSSG [extracellular] + H+ [cytosol] + Pi [cytosol]
   Evidence: PMID 21749716 Closed in the default model.

2556. MAR09629
   gpi_sig [endoplasmic reticulum] <-> gpi_sig [cytosol]

2557. MAR09635
   gpi_sig [cytosol] <-> gpi_sig [extracellular]

2558. MAR09630
   m3gacpail_prot heparan sulfate [endoplasmic reticulum] <-> m3gacpail_prot heparan sulfate [cytosol]

2559. MAR09658
   m3gacpail_prot heparan sulfate [cytosol] <-> m3gacpail_prot heparan sulfate [extracellular]

2560. MAR09631
   mem2emgacpail_prot heparan sulfate [endoplasmic reticulum] <-> mem2emgacpail_prot heparan sulfate [cytosol]

2561. MAR09663
   mem2emgacpail_prot heparan sulfate [cytosol] <-> mem2emgacpail_prot heparan sulfate [extracellular]

2562. MAR09632
   dem2emgacpail_prot heparan sulfate [endoplasmic reticulum] <-> dem2emgacpail_prot heparan sulfate [cytosol]

2563. MAR09654
   dem2emgacpail_prot heparan sulfate [cytosol] <-> dem2emgacpail_prot heparan sulfate [extracellular]

2564. MAR09633
   dgpi_prot heparan sulfate [endoplasmic reticulum] <-> dgpi_prot heparan sulfate [cytosol]

2565. MAR09653
   dgpi_prot heparan sulfate [cytosol] <-> dgpi_prot heparan sulfate [extracellular]

2566. MAR09634
   ethanolamine-phosphate [endoplasmic reticulum] <-> ethanolamine-phosphate [cytosol]

2567. Transport of Ethanolamine Phosphate (MAR09827)
   ethanolamine-phosphate [extracellular] <-> ethanolamine-phosphate [cytosol]

2568. MAR09716
   deoxycholoyl-CoA [endoplasmic reticulum] -> deoxycholoyl-CoA [cytosol] Closed in the default model.

2569. MAR09724
   phosphatidate-LD-PC pool [endoplasmic reticulum] -> phosphatidate-LD-PC pool [cytosol] Closed in the default model.

2570. MAR09732
   glycophosphatidylinositol-(GPI)-anchored-protein-precursor [endoplasmic reticulum] <-> glycophosphatidylinositol-(GPI)-anchored-protein-precursor [cytosol]

2571. MAR09731
   glycophosphatidylinositol-(GPI)-anchored-protein-precursor [cytosol] <-> glycophosphatidylinositol-(GPI)-anchored-protein-precursor [extracellular]

2572. 10-Formyltetrahydrofolate Mitochondrial Transport via Diffusion (MAR00038)
   10-formyl-THF [cytosol] <-> 10-formyl-THF [mitochondria]
   Evidence: PMID 11375437

2573. 5-Hydroxy-L-Tryptophan Secretion via Secretory Vesicle (ATP Driven) (MAR00052), EC 1.13.11.52
   5-hydroxy-L-tryptophan [cytosol] + ATP [cytosol] + H2O [cytosol] -> 5-hydroxy-L-tryptophan [extracellular] + ADP [cytosol] + H+ [cytosol] + Pi [cytosol]
   Genes: SLC18A1 or SLC18A2
   Evidence: PMID 12827358, 15383652 Closed in the default model.

2574. Cholesterol Precursor Intracellular Transport (MAR00054)
   provitamin D3 [endoplasmic reticulum] -> provitamin D3 [cytosol] Closed in the default model.

2575. Transport of Cholesta-5, 7-Dien-3Beta-Ol, Active Transport (MAR09988), EC 3.1.1.4
   ATP [cytosol] + H2O [cytosol] + provitamin D3 [cytosol] -> ADP [cytosol] + H+ [cytosol] + Pi [cytosol] + provitamin D3 [extracellular] Closed in the default model.

2576. Transport of Cholesta-5, 7-Dien-3Beta-Ol, Diffusion (MAR09989), EC 3.1.1.4
   provitamin D3 [cytosol] <-> provitamin D3 [extracellular]

2577. Acetyl Coenzyme A Transport (MAR00057)
   acetyl-CoA [cytosol] -> acetyl-CoA [endoplasmic reticulum]
   Genes: SLC33A1 Closed in the default model.

2578. Fatty Acid Intracellular Transport (MAR00063)
   (7Z,10Z,13Z,16Z)-docosatetraenoyl-CoA [cytosol] <-> (7Z,10Z,13Z,16Z)-docosatetraenoyl-CoA [peroxisome]

2579. Adrenaline Secretion via Secretory Vesicle (ATP Driven) (MAR00065)
   adrenaline [cytosol] + ATP [cytosol] + H2O [cytosol] -> ADP [cytosol] + adrenaline [extracellular] + H+ [cytosol] + Pi [cytosol]
   Genes: SLC18A1 or SLC18A2
   Evidence: PMID 12827358, 15383652 Closed in the default model.

2580. V-Type ATPase, H+ Transporting, Lysosomal (MAR00080), EC 3.6.3.14
   ATP [cytosol] + H2O [cytosol] -> ADP [cytosol] + H+ [lysosome] + Pi [cytosol]
   Genes: ((ATP6V0A4 and ATP6V0E1 and ATP6V0B and ATP6V0D2 and ATP6V0C) or (ATP6V0E1 and ATP6V0B and ATP6V0D2 and ATP6V0A2 and ATP6V0C) or (ATP6V0A4 and ATP6V0E1 and ATP6V0B and ATP6V0D1 and ATP6V0C) or (ATP6V0A1 and ATP6V0E1 and ATP6V0B and ATP6V0D2 and ATP6V0C) or (ATP6V0A1 and ATP6V0E1 and ATP6V0B and ATP6V0D1 and ATP6V0C) or (TCIRG1 and ATP6V0E1 and ATP6V0B and ATP6V0D1 and ATP6V0C) or (ATP6V0E1 and ATP6V0B and ATP6V0D1 and ATP6V0A2 and ATP6V0C) or (TCIRG1 and ATP6V0E1 and ATP6V0B and ATP6V0D2 and ATP6V0C)) and ((ATP6V1H and ATP6V1D and ATP6V1A and ATP6V1F and ATP6V1G1 and ATP6V1B2 and ATP6V1C1 and ATP6V1E2) or (ATP6V1H and ATP6V1D and ATP6V1A and ATP6V1B1 and ATP6V1F and ATP6V1G1 and ATP6V1C1 and ATP6V1E2) or (ATP6V1H and ATP6V1D and ATP6V1A and ATP6V1F and ATP6V1G1 and ATP6V1C2 and ATP6V1B2 and ATP6V1E2) or (ATP6V1H and ATP6V1D and ATP6V1A and ATP6V1F and ATP6V1E1 and ATP6V1G1 and ATP6V1B2 and ATP6V1C1) or (ATP6V1H and ATP6V1D and ATP6V1A and ATP6V1B1 and ATP6V1F and ATP6V1E1 and ATP6V1G1 and ATP6V1C1) or (ATP6V1H and ATP6V1D and ATP6V1A and ATP6V1F and ATP6V1B2 and ATP6V1C1 and ATP6V1G2 and ATP6V1E2) or (ATP6V1H and ATP6V1D and ATP6V1A and ATP6V1F and ATP6V1C2 and ATP6V1B2 and ATP6V1G2 and ATP6V1E2) or (ATP6V1H and ATP6V1D and ATP6V1A and ATP6V1F and ATP6V1E1 and ATP6V1B2 and ATP6V1C1 and ATP6V1G2) or (ATP6V1H and ATP6V1D and ATP6V1A and ATP6V1B1 and ATP6V1F and ATP6V1E1 and ATP6V1G3 and ATP6V1C1) or (ATP6V1H and ATP6V1D and ATP6V1A and ATP6V1F and ATP6V1C2 and ATP6V1B2 and ATP6V1G3 and ATP6V1E2) or (ATP6V1H and ATP6V1D and ATP6V1A and ATP6V1B1 and ATP6V1F and ATP6V1E1 and ATP6V1C2 and ATP6V1G2) or (ATP6V1H and ATP6V1D and ATP6V1A and ATP6V1B1 and ATP6V1F and ATP6V1C2 and ATP6V1G2 and ATP6V1E2) or (ATP6V1H and ATP6V1D and ATP6V1A and ATP6V1B1 and ATP6V1F and ATP6V1E1 and ATP6V1C1 and ATP6V1G2) or (ATP6V1H and ATP6V1D and ATP6V1A and ATP6V1F and ATP6V1B2 and ATP6V1G3 and ATP6V1C1 and ATP6V1E2) or (ATP6V1H and ATP6V1D and ATP6V1A and ATP6V1F and ATP6V1E1 and ATP6V1B2 and ATP6V1G3 and ATP6V1C1) or (ATP6V1H and ATP6V1D and ATP6V1A and ATP6V1B1 and ATP6V1F and ATP6V1C1 and ATP6V1G2 and ATP6V1E2) or (ATP6V1H and ATP6V1D and ATP6V1A and ATP6V1B1 and ATP6V1F and ATP6V1G3 and ATP6V1C1 and ATP6V1E2) or (ATP6V1H and ATP6V1D and ATP6V1A and ATP6V1F and ATP6V1E1 and ATP6V1C2 and ATP6V1B2 and ATP6V1G3) or (ATP6V1H and ATP6V1D and ATP6V1A and ATP6V1F and ATP6V1E1 and ATP6V1C2 and ATP6V1B2 and ATP6V1G2) or (ATP6V1H and ATP6V1D and ATP6V1A and ATP6V1B1 and ATP6V1F and ATP6V1E1 and ATP6V1C2 and ATP6V1G3) or (ATP6V1H and ATP6V1D and ATP6V1A and ATP6V1B1 and ATP6V1F and ATP6V1C2 and ATP6V1G3 and ATP6V1E2) or (ATP6V1H and ATP6V1D and ATP6V1A and ATP6V1B1 and ATP6V1F and ATP6V1G1 and ATP6V1C2 and ATP6V1E2) or (ATP6V1H and ATP6V1D and ATP6V1A and ATP6V1B1 and ATP6V1F and ATP6V1E1 and ATP6V1G1 and ATP6V1C2) or (ATP6V1H and ATP6V1D and ATP6V1A and ATP6V1F and ATP6V1E1 and ATP6V1G1 and ATP6V1C2 and ATP6V1B2))
   Evidence: PMID 10224039, 12628346

2581. Benzoate Transport (Diffusion) (MAR00099), EC 3.5.1.6
   benzoate [extracellular] <-> benzoate [cytosol]

2582. Benzene Transporter, Endoplasmic Reticulum (MAR00100)
   benzoate [cytosol] -> benzoate [endoplasmic reticulum] Closed in the default model.

2583. Intracellular Transport of Benzoate (MAR11297)
   benzoate [cytosol] <-> benzoate [mitochondria]

2584. Intracellular Transport (MAR00120), EC 1.1.1.197
   CDP-diacylglycerol-LD-PI pool [cytosol] -> CDP-diacylglycerol-LD-PI pool [mitochondria] Closed in the default model.

2585. Fatty Acid Intracellular Transport (MAR00127)
   (7Z,10Z,13Z,16Z,19Z)-docosapentaenoyl-CoA [cytosol] <-> (7Z,10Z,13Z,16Z,19Z)-docosapentaenoyl-CoA [peroxisome]

2586. Crmp Hs Transport (MAR00136), EC 2.7.7.15
   ceramide-1P pool [cytosol] <-> ceramide-1P pool [extracellular]
   Evidence: PMID 15585321

2587. Carnitine Transport Peroxisome to Mitochondria (MAR00138)
   4,8-dimethylnonanoylcarnitine [peroxisome] <-> 4,8-dimethylnonanoylcarnitine [mitochondria]
   Evidence: PMID 12814641, 15464416

2588. Bile Acid Intracellular Transport (MAR00220), EC 1.14.19.1
   glycochenodeoxycholate [peroxisome] <-> glycochenodeoxycholate [cytosol]

2589. MAR01859
   glycochenodeoxycholate [cytosol] + lepidimoide [cytosol] -> glycochenodeoxycholate [extracellular] + lepidimoide [extracellular] Closed in the default model.

2590. Bile Acid Intracellular Transport (MAR00219), EC 1.14.19.1
   glycochenodeoxycholate [extracellular] <-> glycochenodeoxycholate [cytosol]

2591. Dihydrofolate Reversible Mitochondrial Transport (MAR00229), EC 2.8.2.2
   dihydrofolate [cytosol] -> dihydrofolate [mitochondria]
   Evidence: PMID 11375437 Closed in the default model.

2592. Lipid, Flip-Flop Intracellular Transport (MAR01051), EC 6.3.2.17
   farnesyl-PP [peroxisome] -> farnesyl-PP [cytosol]
   Evidence: PMID 12840657 Closed in the default model.

2593. Transport of Farnesyl Diphosphate into the Endoplasmic Reticulum (MAR08970)
   farnesyl-PP [cytosol] <-> farnesyl-PP [endoplasmic reticulum]

2594. Lipid, Flip-Flop Intracellular Transport (MAR01052), EC 6.3.2.17
   farnesyl-PP [peroxisome] <-> farnesyl-PP [endoplasmic reticulum]
   Evidence: PMID 12121718, 12840657, 14713247

2595. Blood Group Intracellular Transport (MAR01056)
   Ley Glycolipid [extracellular] -> Ley Glycolipid [cytosol] Closed in the default model.

2596. Blood Group Intracellular Transport (MAR01060)
   Ley Glycolipid [Golgi apparatus] -> Ley Glycolipid [cytosol] Closed in the default model.

2597. Blood Group Intracellular Transport (MAR01076)
   Leb Glycolipid [extracellular] -> Leb Glycolipid [cytosol] Closed in the default model.

2598. Blood Group Intracellular Transport (MAR01078), EC 3.2.1.51
   Leb Glycolipid [Golgi apparatus] -> Leb Glycolipid [cytosol] Closed in the default model.

2599. Transport of Galactosyl Glucosyl Ceramide (MAR01348), EC 3.2.1.23
   Galactosyl Glucosyl Ceramide [cytosol] <-> Galactosyl Glucosyl Ceramide [Golgi apparatus]

2600. Transport of Galactosyl Glucosyl Ceramide (MAR01349), EC 3.2.1.23
   Galactosyl Glucosyl Ceramide [cytosol] <-> Galactosyl Glucosyl Ceramide [lysosome]

2601. Bile Acid Intracellular Transport (MAR01368)
   glycocholate [peroxisome] -> glycocholate [cytosol] Closed in the default model.

2602. MAR01852
   glycocholate [cytosol] + lepidimoide [cytosol] -> glycocholate [extracellular] + lepidimoide [extracellular]
   Genes: SLC10A1
   Evidence: PMID 15975683 Closed in the default model.

2603. MAR08879
   glycocholate [extracellular] + HCO3- [cytosol] -> glycocholate [cytosol] + HCO3- [extracellular]
   Genes: SLCO1A2 or SLCO1B3 or SLCO1B1 Closed in the default model.

2604. Bile Acid Intracellular Transport (MAR01354), EC 2.4.1.88
   glycocholate [extracellular] -> glycocholate [cytosol] Closed in the default model.

2605. Transport of Guanosine-5'-Diphosphate (MAR01369), EC 2.1.2.10
   GDP [cytosol] -> GDP [Golgi apparatus] Closed in the default model.

2606. Secretion of L-Glycerate (MAR01385), EC 1.2.3.5
   (S)-Glycerate [cytosol] -> (S)-Glycerate [extracellular]
   Evidence: PMID 9604805

2607. Transport of Trans-Hexadec-2-Enoyl Coenzyme A (MAR01438)
   (2E)-hexadecenoyl-CoA [cytosol] <-> (2E)-hexadecenoyl-CoA [peroxisome]

2608. H+/K+ Gastric/Non-Gastric P-ATPase And ABC ATPase (MAR01444), EC 3.6.3.10
   ATP [cytosol] + H2O [cytosol] + K+ [extracellular] -> ADP [cytosol] + H+ [extracellular] + K+ [cytosol] + Pi [cytosol]
   Genes: ATP4A and ATP4B
   Evidence: PMID 2160952, 7900835 Closed in the default model.

2609. Hydroxymethylglutaryl Coenzyme A Reversible Peroxisomal Transport (MAR01447)
   HMG-CoA [cytosol] -> HMG-CoA [peroxisome]
   Evidence: PMID 14713247 Closed in the default model.

2610. H Transporter, Endoplasmic Reticulum (MAR01461)
   H+ [cytosol] -> H+ [endoplasmic reticulum] Closed in the default model.

2611. H Transporter, Peroxisome (MAR01462)
   H+ [cytosol] -> H+ [peroxisome] Closed in the default model.

2612. Lactose Transport from Golgi to Extracellular (Via Vesicle) (MAR01476), EC 1.14.13.9
   lactose [Golgi apparatus] -> lactose [extracellular] Closed in the default model.

2613. Transport of Lipoate  via Sodium Symport (MAR01483)
   ATP [cytosol] + H2O [cytosol] + lipoic acid [extracellular] + Na+ [extracellular] -> ADP [cytosol] + H+ [cytosol] + lipoic acid [cytosol] + Na+ [cytosol] + Pi [cytosol]
   Genes: SLC5A6
   Evidence: PMID 10329687, 10334869, 12646417, 15561972, 9516450 Closed in the default model.

2614. Lysophosphatidylcholine Transport (MAR01499)
   2-lysolecithin pool [extracellular] <-> 2-lysolecithin pool [cytosol]
   Evidence: PMID 9430701

2615. Monoacylglycerol 2 Transport (MAR01514), EC 1.2.1.5
   1-acylglycerol-3P pool [extracellular] <-> 1-acylglycerol-3P pool [cytosol]
   Evidence: PMID 10344773

2616. Sodium Transport (Uniport) (MAR01527)
   Na+ [extracellular] -> Na+ [cytosol]
   Genes: SLC5A1 or SLC5A5 or SLC5A3
   Evidence: PMID 10893432, 11024018, 11034615, 12679487, 12748858, 1372904, 15546855, 2490366, 7537337, 7789985, 8063771, 8559252, 8806637, 9341168 Closed in the default model.

2617. Sodium/Ammonium Proton Antiporter (MAR01528)
   Na+ [cytosol] + NH4+ [extracellular] -> Na+ [extracellular] + NH4+ [cytosol]
   Genes: SLC9A3 or SLC9A1 or SLC9A2
   Evidence: PMID 10444453, 12845533, 2536298, 2581505, 7631746, 8199403, 8595899 Closed in the default model.

2618. Transport of Ammonium ion via Proton Antiport (MAR01534), EC 2.7.4.6
   H+ [extracellular] + NH4+ [cytosol] <-> H+ [cytosol] + NH4+ [extracellular]
   Genes: RHAG or RHBG
   Evidence: PMID 10444453, 11024028, 12920597, 1417776, 14966114, 15284342, 8595899

2619. Fatty Acid Intracellular Transport (MAR01561)
   octanoyl-CoA [cytosol] <-> octanoyl-CoA [peroxisome]

2620. Oxalate Transport Out of Peroxisome (MAR01566), EC 4.1.1.23
   oxalate [peroxisome] -> oxalate [cytosol]
   Evidence: PMID 15240345

2621. Phosphatidate Transport, Nuclear (MAR01582)
   phosphatidate-LD-TAG pool [cytosol] -> phosphatidate-LD-TAG pool [nucleus] Closed in the default model.

2622. Phosphatidylcholine Flippase (MAR01583), EC 3.6.3.1
   ATP [cytosol] + H2O [cytosol] + PC-LD pool [mitochondria] -> ADP [cytosol] + H+ [cytosol] + PC-LD pool [cytosol] + Pi [cytosol]
   Genes: ATP10A
   Evidence: PMID 10856717, 11353404 Closed in the default model.

2623. MAR00476
   ATP [cytosol] + H2O [cytosol] + PC-LD pool [cytosol] -> ADP [cytosol] + H+ [cytosol] + PC-LD pool [extracellular] + Pi [cytosol]
   Genes: ABCB4 or ABCA1
   Evidence: PMID 16858612

2624. MAR00734
   PC-LD pool [cytosol] <-> PC-LD pool [Golgi apparatus]

2625. Transport of Phosphatidylcholine (MAR07158)
   PC-LD pool [cytosol] -> PC-LD pool [extracellular] Closed in the default model.

2626. Phosphatidylcholine Scramblase (MAR12096)
   PC-LD pool [cytosol] -> PC-LD pool [nucleus] Closed in the default model.

2627. Fatty Acid Transport via Diffusion (MAR01617), EC 1.14.99.1
   Phytanate [extracellular] <-> Phytanate [cytosol]

2628. Phosphate Transport, Endoplasmic Reticulum (MAR01621)
   Pi [endoplasmic reticulum] -> Pi [cytosol]
   Genes: SLC37A4
   Evidence: PMID 11879177 Closed in the default model.

2629. Phosphate Transporter, Peroxisome (MAR01626), EC 2.4.1.198
   Pi [cytosol] <-> Pi [peroxisome]

2630. Transport of Pristanal, Peroxisomal (MAR01645)
   2(S)-pristanal [peroxisome] <-> 2(S)-pristanal [cytosol]

2631. Transport of Pristanic Acid, Peroxisomal (MAR01648), EC 1.13.11.27
   pristanic acid [peroxisome] -> pristanic acid [cytosol] Closed in the default model.

2632. Transport (ATP-Dependent) into Extracellular Space (MAR11966)
   ATP [cytosol] + H2O [cytosol] + pristanic acid [cytosol] -> ADP [cytosol] + H+ [cytosol] + Pi [cytosol] + pristanic acid [extracellular]
   Evidence: PMID 9831619, 5555776, 23104810

2633. Fatty Acid Retinol Efflux (MAR01698)
   retinyl-ester [cytosol] -> retinyl-ester [extracellular]
   Evidence: PMID 1503811

2634. Fatty Acid Retinol Efflux (9-Cis) (MAR01705)
   Fatty Acid 9-Cis-Retinol [cytosol] -> Fatty Acid 9-Cis-Retinol [extracellular]
   Evidence: PMID 1503811 Closed in the default model.

2635. Ser/Thr Transport (from Golgi to Lysosome) (MAR01712)
   Protein-Linked Serine Or Threonine Residue (O-Glycosylation Site) [Golgi apparatus] -> Protein-Linked Serine Or Threonine Residue (O-Glycosylation Site) [lysosome]
   Evidence: PMID 10811962, 11161786 Closed in the default model.

2636. Bile Acid Intracellular Transport (MAR01732), EC 3.2.1.26
   taurocholate [peroxisome] -> taurocholate [cytosol] Closed in the default model.

2637. Bile Acid Intracellular Transport (MAR01734)
   taurochenodeoxycholate [peroxisome] -> taurochenodeoxycholate [cytosol] Closed in the default model.

2638. Thiamine Diphosphate Transport in via Anion Antiport, Mitochondria (MAR01789)
   2 H2O [mitochondria] + thiamin-PP [cytosol] -> 2 H2O [cytosol] + thiamin-PP [mitochondria]
   Evidence: PMID 12014993 Closed in the default model.

2639. Thiamine Triphosphate Transport in via Anion Antiport (MAR01793)
   3 H2O [extracellular] + thiamin-PPP [cytosol] -> 3 H2O [cytosol] + thiamin-PPP [extracellular]
   Genes: SLC19A1
   Evidence: PMID 10542220, 14770311 Closed in the default model.

2640. Fatty Acid Intracellular Transport (MAR01795)
   (5Z,8Z,11Z,14Z,17Z)-eicosapentaenoyl-CoA [cytosol] -> (5Z,8Z,11Z,14Z,17Z)-eicosapentaenoyl-CoA [peroxisome] Closed in the default model.

2641. 27 Hydroxy Cholesterol Transport (MAR01824)
   26-hydroxycholesterol [endoplasmic reticulum] -> 26-hydroxycholesterol [mitochondria] Closed in the default model.

2642. Transport of 26-Hydroxycholesterol, Intracellular (MAR10455)
   26-hydroxycholesterol [mitochondria] -> 26-hydroxycholesterol [cytosol] Closed in the default model.

2643. Transport of 26-Hydroxycholesterol, Extracellular Space, within Lipoproteins (MAR11880)
   26-hydroxycholesterol [cytosol] -> 26-hydroxycholesterol [extracellular]
   Evidence: PMID 10998465

2644. 24 Trihydroxy Cholesterol Transport (MAR01829), EC 6.2.1.7
   cholest-5-ene-3beta,7alpha,24(S)-triol [endoplasmic reticulum] -> cholest-5-ene-3beta,7alpha,24(S)-triol [cytosol] Closed in the default model.

2645. 24 Trihydroxy Cholesterol Transport (MAR01849), EC 6.2.1.7
   cholest-5-ene-3beta,7alpha,24(S)-triol [cytosol] -> cholest-5-ene-3beta,7alpha,24(S)-triol [extracellular] Closed in the default model.

2646. 25 Trihydroxy Cholesterol Transport (MAR01851), EC 6.2.1.7
   cholest-5-ene-3beta,7alpha,25-triol [endoplasmic reticulum] -> cholest-5-ene-3beta,7alpha,25-triol [cytosol] Closed in the default model.

2647. 25 Trihydroxy Cholesterol Transport (MAR01856), EC 6.2.1.7
   cholest-5-ene-3beta,7alpha,25-triol [cytosol] -> cholest-5-ene-3beta,7alpha,25-triol [extracellular] Closed in the default model.

2648. 27 Trihydroxy Cholesterol Transport (MAR01858)
   cholest-5-ene-3beta,7alpha,27-triol [endoplasmic reticulum] -> cholest-5-ene-3beta,7alpha,27-triol [cytosol] Closed in the default model.

2649. 27 Trihydroxy Cholesterol Transport (MAR01860)
   cholest-5-ene-3beta,7alpha,27-triol [cytosol] -> cholest-5-ene-3beta,7alpha,27-triol [extracellular] Closed in the default model.

2650. Transport Reaction (MAR02223)
   arachidonate [lysosome] -> arachidonate [endoplasmic reticulum]
   Evidence: PMID 11023036, 12739169, 12856180, 12883891, 1554704, 18021224, 4553030, 793184, 8725559, 8781017

2651. Transport Reaction (MAR02224)
   palmitate [lysosome] -> palmitate [endoplasmic reticulum]
   Evidence: PMID 11023036, 12739169, 12856180, 12883891, 1554704, 18021224, 4553030, 793184, 8725559, 8781017 Closed in the default model.

2652. Solute Carrier Family 27 (Fatty Acid Transporter), Member 5 Tcdb:4.C.1.1.5 Tcdb:4.C.1.1.8 (MAR02272)
   stearidonic acid [lysosome] -> stearidonic acid [endoplasmic reticulum]
   Genes: SLC27A5
   Evidence: PMID 11023036, 12739169, 12856180, 12883891, 1554704, 18021224, 4553030, 793184, 8725559, 8781017

2653. Vesicular Transport (MAR02273)
   linoleate [lysosome] -> linoleate [endoplasmic reticulum]
   Evidence: PMID 11023036, 12739169, 12856180, 12883891, 1554704, 18021224, 4553030, 793184, 8725559, 8781017

2654. Postulated Transport Reaction (MAR02275)
   choloyl-CoA [endoplasmic reticulum] <-> choloyl-CoA [cytosol]
   Evidence: PMID 10884298, 6469982

2655. MAR01656
   choloyl-CoA [cytosol] <-> choloyl-CoA [peroxisome]
   Evidence: PMID 10884298, 6469982

2656. MAR07758
   choloyl-CoA [cytosol] + H+ [inner mitochondria] -> choloyl-CoA [mitochondria] + H+ [mitochondria]
   Genes: DBI

2657. Postulated Transport Reaction (MAR02283)
   25(R)DHCA-CoA [endoplasmic reticulum] + ATP [endoplasmic reticulum] + H2O [endoplasmic reticulum] -> 25(R)DHCA-CoA [peroxisome] + ADP [endoplasmic reticulum] + H+ [endoplasmic reticulum] + Pi [endoplasmic reticulum]
   Evidence: PMID 12543708, 17034878 Closed in the default model.

2658. Vesicular Transport (MAR02290)
   ATP [peroxisome] + H2O [peroxisome] + taurocholate [peroxisome] -> ADP [peroxisome] + H+ [peroxisome] + Pi [peroxisome] + taurocholate [extracellular]
   Evidence: PMID 12663868, 14716480, 15209530, 15297262, 1599411, 17416343, 9068608

2659. Vesicular Transport (MAR02298)
   ATP [peroxisome] + H2O [peroxisome] + taurochenodeoxycholate [peroxisome] -> ADP [peroxisome] + H+ [peroxisome] + Pi [peroxisome] + taurochenodeoxycholate [extracellular]
   Evidence: PMID 15297262, 17416343

2660. Vesicular Transport (MAR02316), EC 3.1.1.13
   gamma-linolenate [lysosome] -> gamma-linolenate [endoplasmic reticulum]
   Evidence: PMID 11023036, 12739169, 12856180, 12883891, 1554704, 18021224, 4553030, 793184, 8725559, 8781017 Closed in the default model.

2661. Vesicular Transport (MAR02318), EC 3.1.1.13
   oleate [lysosome] -> oleate [endoplasmic reticulum]
   Evidence: PMID 11023036, 12739169, 12856180, 12883891, 1554704, 18021224, 4553030, 793184, 8725559, 8781017 Closed in the default model.

2662. Vesicular Transport (MAR02320), EC 3.1.1.13
   palmitolate [lysosome] -> palmitolate [endoplasmic reticulum]
   Evidence: PMID 11023036, 12739169, 12856180, 12883891, 1554704, 18021224, 4553030, 793184, 8725559, 8781017

2663. Vesicular Transport (MAR02333)
   linolenate [lysosome] -> linolenate [endoplasmic reticulum]
   Evidence: PMID 11023036, 12739169, 12856180, 12883891, 1554704, 18021224, 4553030, 793184, 8725559, 8781017

2664. Vesicular Transport (MAR02335)
   dihomo-gamma-linolenate [lysosome] -> dihomo-gamma-linolenate [endoplasmic reticulum]
   Evidence: PMID 11023036, 12739169, 12856180, 12883891, 1554704, 18021224, 4553030, 793184, 8725559, 8781017 Closed in the default model.

2665. Free Diffusion (MAR02346), EC 4.2.1.1
   formaldehyde [extracellular] <-> formaldehyde [cytosol]
   Evidence: PMID 10938543, 11493685, 12713833, 12747791, 14640555, 17259996, 17504134, 17826101, 7011879, 7672338

2666. MAR08532
   formaldehyde [cytosol] -> formaldehyde [mitochondria] Closed in the default model.

2667. MAR03867
   formaldehyde [cytosol] -> formaldehyde [peroxisome] Closed in the default model.

2668. MAR08531
   formaldehyde [cytosol] -> formaldehyde [lysosome] Closed in the default model.

2669. Facilitated Diffusion (MAR02351), EC 4.2.1.1
   Pi [cytosol] -> Pi [extracellular]
   Evidence: PMID 10938543, 11493685, 12713833, 12747791, 14640555, 17259996, 17504134, 17826101, 7011879, 7672338 Closed in the default model.

2670. Postulated Transport Reaction (MAR02379), EC 2.3.1.86
   palmitoleoyl-CoA [cytosol] <-> palmitoleoyl-CoA [mitochondria]

2671. Utilized Transport (MAR02479)
   gamma-linolenoyl-CoA [cytosol] <-> gamma-linolenoyl-CoA [endoplasmic reticulum]
   Evidence: PMID 10049700, 10574970, 11389679, 11557028, 11564694, 12824232, 12930836, 14574404, 16288981, 911815

2672. Utilized Transport (MAR02481)
   dihomo-gamma-linolenoyl-CoA [cytosol] <-> dihomo-gamma-linolenoyl-CoA [endoplasmic reticulum]
   Evidence: PMID 10049700, 10574970, 11389679, 11557028, 11564694, 12824232, 12930836, 14574404, 16288981, 911815

2673. Phosphate Transport In/Out via Na+ Symporter (MAR04411)
   1.5 Na+ [extracellular] + Pi [extracellular] <-> 1.5 Na+ [cytosol] + Pi [cytosol]
   Genes: SLC20A1 or SLC20A2
   Evidence: PMID 12759754

2674. Transport of Acetylcarnitine from Peroxisomes to Cytosol (MAR04645)
   O-acetylcarnitine [peroxisome] -> O-acetylcarnitine [cytosol]
   Genes: SLC25A20
   Evidence: PMID 11257506 Closed in the default model.

2675. O-Acetylcarnintine Transport into Mitochondria via Diffusion (MAR00060), EC 3.1.3.2
   O-acetylcarnitine [cytosol] -> O-acetylcarnitine [mitochondria]
   Genes: SLC25A20
   Evidence: PMID 14598172, 977593 Closed in the default model.

2676. Transport of O-Acetylcarnitine (MAR09912)
   Na+ [cytosol] + O-acetylcarnitine [cytosol] <-> Na+ [extracellular] + O-acetylcarnitine [extracellular]
   Genes: SLC22A5

2677. Transport of Acetyl Carnitine (MAR11250)
   O-acetylcarnitine [extracellular] -> O-acetylcarnitine [cytosol] Closed in the default model.

2678. Transport of Dimethylnonanoylcarnitine from Peroxisomes to Cytosol (MAR04782)
   4,8-dimethylnonanoylcarnitine [peroxisome] -> 4,8-dimethylnonanoylcarnitine [cytosol]
   Genes: SLC25A20 Closed in the default model.

2679. Transport of Docosapentenoylcoa into Peroxisomes. (MAR04793)
   (4Z,7Z,10Z,13Z,16Z)-docosapentaenoyl-CoA [cytosol] + ATP [cytosol] + H2O [cytosol] -> (4Z,7Z,10Z,13Z,16Z)-docosapentaenoyl-CoA [peroxisome] + ADP [cytosol] + H+ [cytosol] + Pi [cytosol]
   Genes: ABCD1 and ABCD2
   Evidence: PMID 18854420 Closed in the default model.

2680. Transport of 13-Docosenoylcoa into Peroxisomes (MAR04803)
   ATP [cytosol] + H2O [cytosol] + 13-Docosenoyl Coenzyme A [cytosol] -> ADP [cytosol] + H+ [cytosol] + Pi [cytosol] + 13-Docosenoyl Coenzyme A [peroxisome]
   Genes: ABCD1 and ABCD2
   Evidence: PMID 18854420 Closed in the default model.

2681. Transport of Behenoylcoa into Peroxisomes (MAR04811)
   ATP [cytosol] + docosanoyl-CoA [cytosol] + H2O [cytosol] -> ADP [cytosol] + docosanoyl-CoA [peroxisome] + H+ [cytosol] + Pi [cytosol]
   Genes: ABCD1 and ABCD2
   Evidence: PMID 18854420 Closed in the default model.

2682. Transport of Nervonylcoa into Peroxisomes (MAR06597)
   (15Z)-tetracosenoyl-CoA [cytosol] + ATP [cytosol] + H2O [cytosol] -> (15Z)-tetracosenoyl-CoA [peroxisome] + ADP [cytosol] + H+ [cytosol] + Pi [cytosol]
   Genes: ABCD1 and ABCD2
   Evidence: PMID 18854420 Closed in the default model.

2683. Transport of Phytanoylcoa from Cytosol to Peroxisomes. (MAR06779)
   ATP [cytosol] + H2O [cytosol] + phytanoyl-CoA [cytosol] -> ADP [cytosol] + H+ [cytosol] + phytanoyl-CoA [peroxisome] + Pi [cytosol]
   Genes: ABCD3
   Evidence: PMID 11356164

2684. Transport of Stearidonylcoa into Peroxisomes. (MAR06816)
   (6Z,9Z,12Z,15Z)-octadecatetraenoyl-CoA [cytosol] + ATP [cytosol] + H2O [cytosol] -> ADP [cytosol] + H+ [cytosol] + Pi [cytosol] + (6Z,9Z,12Z,15Z)-octadecatetraenoyl-CoA [peroxisome]
   Genes: ABCD1

2685. Transport of Alanylalanine by the Apical Pept1 Amino Acid Transporters (MAR06862)
   H+ [extracellular] + D-alanyl-D-alanine [extracellular] -> H+ [cytosol] + D-alanyl-D-alanine [cytosol]
   Genes: SLC15A1
   Evidence: PMID 7858848, 14965252, 14977407, 10330047 Closed in the default model.

2686. Transport of L-Carnosine by the Apical Pept1 Amino Acid Transporters (MAR06871)
   H+ [extracellular] + carnosine [extracellular] -> carnosine [cytosol] + H+ [cytosol]
   Genes: SLC15A1
   Evidence: PMID 7858848, 14965252, 14977407, 10330047 Closed in the default model.

2687. Transport of Carnosine (MAR09821)
   carnosine [extracellular] <-> carnosine [cytosol]

2688. Transport of Glycyl-Glycine by the Apical Pept1 Amino Acid Transporters (MAR06899)
   Glycyl-Glycine [extracellular] -> Glycyl-Glycine [cytosol]
   Genes: SLC15A1
   Evidence: PMID 7858848, 14965252, 14977407, 10330047 Closed in the default model.

2689. Hydrolysis of Glycylycine for Uptake (MAR06898)
   H2O + Glycyl-Glycine -> 2 glycine  (cytosol)
   Genes: CNDP2 or CNDP1
   Evidence: PMID 6993048, 4652039, 4919261, 20178671, 12473676 Closed in the default model.

2690. Transport of Glycylphenylalanine by the Apical Pept1 Amino Acid Transporters (MAR06900)
   H+ [extracellular] + Glycyl-Phenylalanine [extracellular] -> H+ [cytosol] + Glycyl-Phenylalanine [cytosol]
   Genes: SLC15A1
   Evidence: PMID 7858848, 14965252, 14977407, 10330047 Closed in the default model.

2691. Transport of Glycylsarcosine by the Apical Pept1 Amino Acid Transporters (MAR06917)
   H+ [extracellular] + Glycylsarcosine [extracellular] -> H+ [cytosol] + Glycylsarcosine [cytosol]
   Genes: SLC15A1
   Evidence: PMID 7858848, 14965252, 14977407, 10330047

2692. Transport of L-Histidine by Hpt3 Or Hpt4 Peptide Transporters (MAR07101)
   H+ [lysosome] + histidine [lysosome] -> H+ [cytosol] + histidine [cytosol]
   Genes: SLC15A3 or SLC15A4
   Evidence: PMID 16289537, 12905028, 17681807

2693. Transport of Leucylglycine by the Apical Pept1 Amino Acid Transporters (MAR07148)
   H+ [extracellular] + Leucyl-Glycine [extracellular] -> H+ [cytosol] + Leucyl-Glycine [cytosol]
   Genes: SLC15A1
   Evidence: PMID 7858848, 14965252, 14977407, 10330047 Closed in the default model.

2694. Hydrolysis of Leucylglycine (MAR08979)
   H2O + Leucyl-Glycine -> glycine + leucine  (cytosol) Closed in the default model.

2695. Efflux of Alpha-Tocopherol into the Lyphatics in Chylomicrons (MAR07658)
   alpha-tocopherol [cytosol] + ATP [cytosol] + H2O [cytosol] -> ADP [cytosol] + alpha-tocopherol [extracellular] + H+ [cytosol] + Pi [cytosol]
   Genes: ABCA1
   Evidence: PMID 15213020, 17320165 Closed in the default model.

2696. Transport of 3Aib_D into Mitochondria (MAR07751)
   D-3-amino-isobutanoate [cytosol] <-> D-3-amino-isobutanoate [mitochondria]

2697. Diffusion of S-Adenosyl-L-Homocysteine (MAR07805)
   SAH [mitochondria] -> SAH [cytosol]
   Evidence: PMID 8283303 Closed in the default model.

2698. Transport of Q10 (MAR07819)
   ubiquinone [extracellular] <-> ubiquinone [cytosol]

2699. Transport of dATP into Mitochondria (MAR07821)
   dATP [cytosol] -> dATP [mitochondria]
   Evidence: PMID 16816105, 17403938 Closed in the default model.